Pseudomonas_aeruginosa_T52373_SEED_model (liaochen1988/Source_code_for_Pseudomonas_Metabolomics_Paper): Ubiquinone and other terpenoid-quinone biosynthesis
Organism: Pseudomonas aeruginosa
14 reactions and 17 genes.
The model file names no subsystems; reactions are grouped by the subsystem or pathway that their identifiers have in BiGG, VMH, KEGG or MetaCyc, so a group may be only a fragment of its pathway.

- 2-Oxoglutarate + L-Tyrosine ⇌ L-Glutamate + p-hydroxyphenylpyruvate in the cytosol_0. L-Tyrosine:2-oxoglutarate aminotransferase (EC 2.6.1.1, 2.6.1.5, 2.6.1.57), encoded by (fig|287.6632.peg.4343 or fig|287.6632.peg.814 or fig|287.6632.peg.5301 or fig|287.6632.peg.285 or fig|287.6632.peg.5777) or fig|287.6632.peg.1863 or (fig|287.6632.peg.1840 and fig|287.6632.peg.4728).
- O2 + p-hydroxyphenylpyruvate ⇌ CO2 + Homogentisate in the cytosol_0. 4 Hydroxyphenylpyruvate oxygen oxidoreductase hydroxylating decarboxylating (EC 1.13.11.27), encoded by (fig|287.6632.peg.4348 or fig|287.6632.peg.257) or (fig|287.6632.peg.4348 or fig|287.6632.peg.257).
- Chorismate → Pyruvate + 4-Hydroxybenzoate in the cytosol_0. chorismate pyruvate-lyase (4-hydroxybenzoate-forming) (EC 4.1.3.40), encoded by fig|287.6632.peg.5701.
- 4-Hydroxybenzoate + Solanesyl diphosphate ⇌ PPi + H+ + Nonaprenyl-4-hydroxybenzoate in the cytosol_0. solanesyl-diphosphate:4-hydroxybenzoate nonaprenyltransferase (EC 2.5.1.39), encoded by fig|287.6632.peg.5702.
- 4-Hydroxybenzoate + Farnesylfarnesylgeraniol → PPi + H+ + 3-Octaprenyl-4-hydroxybenzoate in the cytosol_0. all trans octaprenyl diphosphate 4 hydroxybenzoate 3 octaprenyltransferase (EC 2.5.1.-, 2.5.1.39), encoded by fig|287.6632.peg.5702.
- H+ + 3-Octaprenyl-4-hydroxybenzoate → CO2 + 2-Octaprenylphenol in the cytosol_0. 3 octaprenyl 4 hydroxybenzoate carboxy lyase (EC 4.1.1.-), encoded by fig|287.6632.peg.5576.
- Chorismate ⇌ Isochorismate in the cytosol_0. Chorismate hydroxymutase (EC 5.4.4.2, 5.4.99.6), encoded by fig|287.6632.peg.745 or fig|287.6632.peg.745 or fig|287.6632.peg.745.
- SHCHC → H2O + Succinylbenzoate in the cytosol_0. 1R 6R 6 hydroxy 2 succinylcyclohexa 2 4 diene 1 carboxylate hydrolyase 2 succinylbenzoate forming (EC 4.2.1.113), encoded by fig|287.6632.peg.4420.
- CoA + Succinylbenzoate + ATP → Succinylbenzoyl-CoA + AMP + H+ + PPi in the cytosol_0. O-Succinylbenzoate:CoA ligase (AMP-forming) (EC 6.2.1.26), encoded by unknown gene.
- H+ + Succinylbenzoyl-CoA → H2O + 1,4-Dihydroxy-2-naphthoyl-CoA in the cytosol_0. 4 2 carboxyphenyl 4 oxobutanoyl CoA dehydratase cyclizing (EC 4.1.3.36), encoded by fig|287.6632.peg.3129.
- S-Adenosyl-L-methionine + 2-Octaprenyl-6-hydroxyphenol ⇌ S-Adenosyl-homocysteine + H+ + 2-Octaprenyl-6-methoxyphenol in the cytosol_0. S adenosyl L methionine 3 all trans octaprenylbenzene 1 2 diol 2 O methyltransferase (EC 2.1.1.222), encoded by fig|287.6632.peg.1834.
- S-Adenosyl-L-methionine + 2-Octaprenyl-3-methyl-5-hydroxy-6-methoxy-1,4-benzoquinone ⇌ S-Adenosyl-homocysteine + H+ + Ubiquinone-8 in the cytosol_0. 3-demethylubiquinone-9 3-o-methyltransferase (EC 2.1.1.64), encoded by fig|287.6632.peg.1834.
- 2-Octaprenyl-6-methoxy-1,4-benzoquinone + S-Adenosyl-L-methionine → S-Adenosyl-homocysteine + H+ + 2-Octaprenyl-3-methyl-6-methoxy-1,4-benzoquinone in the cytosol_0. rxn03397_c0 (EC 2.1.1.201), encoded by unknown gene.
- O2 + NADPH + 2-Octaprenyl-3-methyl-6-methoxy-1,4-benzoquinone + H+ → 2-Octaprenyl-3-methyl-5-hydroxy-6-methoxy-1,4-benzoquinone + NADP + H2O in the cytosol_0. 2 Octaprenyl 3 methyl 6 methoxy 1 4 benzoquinone NADPH2 oxygen oxidoreductase (EC 1.14.13.-), encoded by unknown gene.

Genes: fig|287.6632.peg.1834, fig|287.6632.peg.5702, fig|287.6632.peg.4343, fig|287.6632.peg.814, fig|287.6632.peg.5301, fig|287.6632.peg.285, fig|287.6632.peg.5777, fig|287.6632.peg.1863, fig|287.6632.peg.1840, fig|287.6632.peg.4728, fig|287.6632.peg.5701, fig|287.6632.peg.4348, fig|287.6632.peg.257, fig|287.6632.peg.5576, fig|287.6632.peg.3129, fig|287.6632.peg.745, fig|287.6632.peg.4420